A KEGG organism pathway
Organism: Agrobacterium pusense IRBG74 (Prokaryotes > Bacteria > Alphaproteobacteria > Agrobacterium)
Projected from a reference pathway through KEGG orthologs, so not all of it need apply to this organism.
Only part of this genome's gene assignments is listed here. (part 5 of 9)

[Reaction sequence 70]
Step 7: 2-Methoxy-6-all-trans-polyprenyl-1,4-benzoquinol <=> 5-Methoxy-2-methyl-3-(all-trans-polyprenyl)benzene-1,4-diol. S-Adenosyl-L-methionine + 2-Methoxy-6-all-trans-polyprenyl-1,4-benzoquinol <=> S-Adenosyl-L-homocysteine + 5-Methoxy-2-methyl-3-(all-trans-polyprenyl)benzene-1,4-diol (R09737, EC 2.1.1.201). Catalysed by demethylmenaquinone methyltransferase / 2-methoxy-6-polyprenyl-1,4-benzoquinol methylase: ubiE (BN877_I0320).
Step 8: 5-Methoxy-2-methyl-3-(all-trans-polyprenyl)benzene-1,4-diol <=> 3-Demethylubiquinol. 5-Methoxy-2-methyl-3-(all-trans-polyprenyl)benzene-1,4-diol + Prephenate + Acceptor <=> 3-Demethylubiquinol + Phenylpyruvate + CO2 + Reduced acceptor (R13441, EC 1.97.1.15). Catalysed by 2-(all-trans-polyprenyl)phenol 6-hydroxylase (prephenate) UbiU: yhbU.
Step 9: 3-Demethylubiquinol <=> Ubiquinol. S-Adenosyl-L-methionine + 3-Demethylubiquinol <=> S-Adenosyl-L-homocysteine + Ubiquinol (R12657, EC 2.1.1.64). Catalysed by 2-polyprenyl-6-hydroxyphenyl methylase / 3-demethylubiquinone-9 3-methyltransferase: ubiG.

[Reaction sequence 71]
Step 1: L-Glutamine <=> Carbamoyl phosphate. 2 ATP + L-Glutamine + HCO3- + H2O <=> 2 ADP + Orthophosphate + L-Glutamate + Carbamoyl phosphate (R00575, EC 6.3.5.5). Catalysed by carbamoyl-phosphate synthase large subunit: carB (BN877_I2248); carbamoyl-phosphate synthase small subunit: carA (BN877_I2240).
Step 2: Carbamoyl phosphate <=> N-Carbamoyl-L-aspartate. Carbamoyl phosphate + L-Aspartate <=> Orthophosphate + N-Carbamoyl-L-aspartate (R01397, EC 2.1.3.2). Catalysed by aspartate carbamoyltransferase catalytic subunit: pyrB (BN877_I1288).
Step 3: N-Carbamoyl-L-aspartate <=> (S)-Dihydroorotate. (S)-Dihydroorotate + H2O <=> N-Carbamoyl-L-aspartate (R01993, EC 3.5.2.3). Catalysed by dihydroorotase: pyrC1 (BN877_I0403), pyrC2 (BN877_I1287), BN877_II1577.
Step 4: (S)-Dihydroorotate <=> Orotate. (S)-Dihydroorotate + Quinone <=> Orotate + Hydroquinone (R01868, EC 1.3.5.2). Catalysed by dihydroorotate dehydrogenase: pyrD (BN877_I0464).
Step 5: Orotate + 5-Phospho-alpha-D-ribose 1-diphosphate <=> Orotidine 5'-phosphate. Orotidine 5'-phosphate + Diphosphate <=> Orotate + 5-Phospho-alpha-D-ribose 1-diphosphate (R01870, EC 2.4.2.10). Catalysed by orotate phosphoribosyltransferase: pyrE (BN877_I0404).
Step 6: Orotidine 5'-phosphate <=> UMP. Orotidine 5'-phosphate <=> UMP + CO2 (R00965, EC 4.1.1.23). Catalysed by orotidine-5'-phosphate decarboxylase: pyrF (BN877_I0297).

[Reaction sequence 72 (genes listed for only part of it)]
Step 1: Oxaloacetate + Propanoyl-CoA <=> 2-Methylcitrate. Reaction R00931.
Step 2: 2-Methylcitrate <=> 2-Methyl-trans-aconitate. Reaction R11263.
Step 3: 2-Methyl-trans-aconitate <=> (Z)-But-2-ene-1,2,3-tricarboxylate. Reaction R11264.
Step 4: (Z)-But-2-ene-1,2,3-tricarboxylate <=> (2S,3R)-3-Hydroxybutane-1,2,3-tricarboxylate. (2S,3R)-3-Hydroxybutane-1,2,3-tricarboxylate <=> (Z)-But-2-ene-1,2,3-tricarboxylate + H2O (R04425, EC 4.2.1.99). Catalysed by aconitate hydratase 2 / 2-methylisocitrate dehydratase: BN877_II0046; aconitate hydratase A / 2-methylisocitrate dehydratase: acnA.
Step 5: (2S,3R)-3-Hydroxybutane-1,2,3-tricarboxylate <=> Succinate. (2S,3R)-3-Hydroxybutane-1,2,3-tricarboxylate <=> Pyruvate + Succinate (R00409, EC 4.1.3.30). Catalysed by isocitrate/methylisocitrate lyase: aceA.
Step 6: Succinate <=> Fumarate. Reaction R02164 (sdhA, sdhB, sdhC, sdhD), as in step 8 of reaction sequence 2.
Step 7: Fumarate <=> (S)-Malate. Reaction R01082 (fumC), as in step 9 of reaction sequence 2.
Step 8: (S)-Malate <=> Oxaloacetate. Reaction R00342 (mdh), as in step 10 of reaction sequence 2. Alternatively: Reaction R00361 (mqo), as in step 10 of reaction sequence 2.

[Reaction sequence 73 (genes listed for only part of it)]
Step 1: Glycine <=> L-Serine. Reaction R00945 (glyA), as in step 4 of reaction sequence 19.
Step 2: L-Serine <=> Hydroxypyruvate. Reaction R00588.
Step 3: Hydroxypyruvate <=> D-Glycerate. D-Glycerate + NAD+ <=> Hydroxypyruvate + NADH + H+ (R01388, EC 1.1.1.26, 1.1.1.29, 1.1.1.81). Catalysed by glyoxylate reductase: BN877_I0073; glycerate dehydrogenase: hprA (BN877_II0916); glyoxylate/hydroxypyruvate reductase: BN877_II1176, BN877_II1413.
Step 4: D-Glycerate <=> 2-Phospho-D-glycerate. D-Glycerate + ATP <=> 2-Phospho-D-glycerate + ADP (R08572, EC 2.7.1.165). Catalysed by glycerate 2-kinase: ttuD (BN877_II1621).
Step 5: 2-Phospho-D-glycerate <=> Phosphoenolpyruvate. Reaction R00658 (eno), as in step 5 of reaction sequence 16.
Step 6: Phosphoenolpyruvate <=> Oxaloacetate. Reaction R00345.
Step 7: Oxaloacetate <=> (S)-Malate. Reaction R00342 (mdh), as in step 10 of reaction sequence 2.
Step 8: (S)-Malate <=> L-Malyl-CoA. Reaction R01256.
Step 9: L-Malyl-CoA <=> Glyoxylate. Reaction R00473.
Step 10: Glyoxylate <=> Glycine. Reaction R00588.

[Reaction sequence 74 (genes listed for only part of it)]
Step 1: D-Erythrose 4-phosphate <=> 4-Phospho-D-erythronate. Reaction R01825.
Step 2: 4-Phospho-D-erythronate <=> 2-Oxo-3-hydroxy-4-phosphobutanoate. Reaction R04210.
Step 3: 2-Oxo-3-hydroxy-4-phosphobutanoate <=> O-Phospho-4-hydroxy-L-threonine. O-Phospho-4-hydroxy-L-threonine + 2-Oxoglutarate <=> 2-Oxo-3-hydroxy-4-phosphobutanoate + L-Glutamate (R05085, EC 2.6.1.52). Catalysed by phosphoserine aminotransferase: serC.
Step 4: O-Phospho-4-hydroxy-L-threonine <=> 2-Amino-3-oxo-4-phosphonooxybutyrate. O-Phospho-4-hydroxy-L-threonine + NAD+ <=> 2-Amino-3-oxo-4-phosphonooxybutyrate + NADH + H+ (R05681, EC 1.1.1.262). Catalysed by 4-hydroxythreonine-4-phosphate dehydrogenase: pdxA1 (BN877_I1092).
Step 5: 2-Amino-3-oxo-4-phosphonooxybutyrate <=> 3-Amino-2-oxopropyl phosphate. 2-Amino-3-oxo-4-phosphonooxybutyrate <=> 3-Amino-2-oxopropyl phosphate + CO2 (R07406, EC 1.1.1.262). Catalysed by 4-hydroxythreonine-4-phosphate dehydrogenase: pdxA1.
Step 6: 3-Amino-2-oxopropyl phosphate <=> Pyridoxine phosphate. 3-Amino-2-oxopropyl phosphate + 1-Deoxy-D-xylulose 5-phosphate <=> Pyridoxine phosphate + Orthophosphate + 2 H2O (R05838, EC 2.6.99.2). Catalysed by pyridoxine 5-phosphate synthase: pdxJ (BN877_I2101).
Step 7: Pyridoxine phosphate <=> Pyridoxal phosphate. Pyridoxine phosphate + Oxygen <=> Hydrogen peroxide + Pyridoxal phosphate (R00278, EC 1.4.3.5). Catalysed by pyridoxamine 5'-phosphate oxidase: pdxH (BN877_I0736).

[Reaction sequence 75 (genes listed for only part of it)]
Step 1: Nitrate <=> Nitrite. Reaction R00798 (nasA, napA, napB), as in step 1 of reaction sequence 45.
  Alternative to step 1: Nitrate <=> Nitrite. 2 Ferrocytochrome + Nitrate <=> 2 Ferricytochrome + Nitrite + H2O (R03071, EC 1.9.6.1). Catalysed by nitrate reductase (cytochrome): napA.
Step 2: Nitrite <=> Nitric oxide. Nitric oxide + H2O + Ferricytochrome c <=> Nitrite + Ferrocytochrome c + H+ (R00783, EC 1.7.2.1). Catalysed by nitrite reductase (NO-forming): nirK (BN877_p0528). Alternatively: Nitric oxide + H2O + Oxidized azurin <=> Nitrite + Reduced azurin + H+ (R00785, EC 1.7.2.1). Catalysed by nitrite reductase (NO-forming): nirK.
Step 3: Nitric oxide <=> Nitrous oxide. 2 Nitric oxide + 2 Ferrocytochrome c + 2 H+ <=> Nitrous oxide + 2 Ferricytochrome c + H2O (R00294, EC 1.7.2.5). Catalysed by nitric oxide reductase subunit C: norC (BN877_p0536); nitric oxide reductase subunit B: norB (BN877_p0535).
Step 4: Nitrous oxide <=> Nitrogen. Reaction R02804.

[Reaction sequence 76 (genes listed for only part of it)]
Step 1: Sulfur-carrier protein <=> Adenylyl-[sulfur-carrier protein]. Reaction R07459.
Step 2: Adenylyl-[sulfur-carrier protein] <=> Thiocarboxy-[sulfur-carrier protein]. Reaction R07461.
Step 3: New starting compound: Glycine <=> Iminoglycine. Glycine + Oxygen <=> Iminoglycine + Hydrogen peroxide (R07463, EC 1.4.3.19). Catalysed by glycine oxidase: thiO (BN877_I2654).
Step 4: 1-Deoxy-D-xylulose 5-phosphate + Iminoglycine + Thiocarboxy-[sulfur-carrier protein] <=> 2-[(2R,5Z)-2-Carboxy-4-methylthiazol-5(2H)-ylidene]ethyl phosphate. 1-Deoxy-D-xylulose 5-phosphate + Iminoglycine + Thiocarboxy-[sulfur-carrier protein] <=> 2-[(2R,5Z)-2-Carboxy-4-methylthiazol-5(2H)-ylidene]ethyl phosphate + Sulfur-carrier protein + 2 H2O (R10247, EC 2.8.1.10). Catalysed by thiazole synthase: thiG (BN877_I2652).
Step 5: 2-[(2R,5Z)-2-Carboxy-4-methylthiazol-5(2H)-ylidene]ethyl phosphate <=> 2-(2-Carboxy-4-methylthiazol-5-yl)ethyl phosphate. Reaction R09977.
Step 6: New starting compound: Aminoimidazole ribotide <=> 4-Amino-2-methyl-5-(phosphooxymethyl)pyrimidine. Aminoimidazole ribotide + S-Adenosyl-L-methionine <=> 4-Amino-2-methyl-5-(phosphooxymethyl)pyrimidine + 5'-Deoxyadenosine + L-Methionine + Formate + CO (R03472, EC 4.1.99.17). Catalysed by phosphomethylpyrimidine synthase: thiC (BN877_I2655).
Step 7: 4-Amino-2-methyl-5-(phosphooxymethyl)pyrimidine <=> 4-Amino-5-hydroxymethyl-2-methylpyrimidine diphosphate. Reaction R04509 (thiD), as in step 3 of reaction sequence 39.
Step 8: 4-Amino-5-hydroxymethyl-2-methylpyrimidine diphosphate + 2-(2-Carboxy-4-methylthiazol-5-yl)ethyl phosphate <=> Thiamin monophosphate. 4-Amino-5-hydroxymethyl-2-methylpyrimidine diphosphate + 2-(2-Carboxy-4-methylthiazol-5-yl)ethyl phosphate <=> Thiamin monophosphate + Diphosphate + CO2 (R10712, EC 2.5.1.3). Catalysed by thiamine-phosphate pyrophosphorylase: BN877_II0700, thiE.
Step 9: Thiamin monophosphate <=> Thiamin diphosphate. Reaction R00617.

[Reaction sequence 77 (genes listed for only part of it)]
Step 1: D-Glucose 1-phosphate <=> UDP-glucose. Reaction R00289 (galU, exoN), as in step 3 of reaction sequence 43.
Step 2: UDP-glucose <=> UDP-glucuronate. Reaction R00286 (rkpK), as in step 1 of reaction sequence 49.
Step 3: UDP-glucuronate <=> beta-D-Glucuronoside. Reaction R01383.
Step 4: beta-D-Glucuronoside <=> D-Glucuronate. H2O + beta-D-Glucuronoside <=> D-Glucuronate + Alcohol (R01478, EC 3.2.1.31). Catalysed by beta-glucuronidase: uidA (BN877_II1269).
Step 5: D-Glucuronate <=> L-Gulonate. Reaction R01481.
Step 6: L-Gulonate <=> L-Gulono-1,4-lactone. L-Gulono-1,4-lactone + H2O <=> L-Gulonate (R02933, EC 3.1.1.17). Catalysed by gluconolactonase: BN877_II1156.
Step 7: L-Gulono-1,4-lactone => Ascorbate. Reaction R03184 then R00647 or R10053.

[Reaction sequence 78 (genes listed for only part of it)]
Step 1: Uracil <=> 5,6-Dihydrouracil. Reaction R00978 or R00977.
Step 2: 5,6-Dihydrouracil <=> 3-Ureidopropionate. 5,6-Dihydrouracil + H2O <=> 3-Ureidopropionate (R02269, EC 3.5.2.2). Catalysed by dihydropyrimidinase: dht (BN877_I2463).
Step 3: 3-Ureidopropionate <=> beta-Alanine. 3-Ureidopropionate + H2O <=> beta-Alanine + CO2 + Ammonia (R00905, EC 3.5.1.6). Catalysed by beta-ureidopropionase / N-carbamoyl-L-amino-acid hydrolase: BN877_I2462, BN877_p0407, amaB (BN877_p0442).
Step 4: New starting compound: Thymine <=> (R)-5,6-Dihydrothymine. Reaction R01415 or R11026.
Step 5: (R)-5,6-Dihydrothymine <=> (R)-3-Ureidoisobutyrate. (R)-5,6-Dihydrothymine + H2O <=> (R)-3-Ureidoisobutyrate (R03055, EC 3.5.2.2). Catalysed by dihydropyrimidinase: dht.
Step 6: (R)-3-Ureidoisobutyrate <=> (R)-3-Amino-2-methylpropanoate. (R)-3-Ureidoisobutyrate + H2O <=> (R)-3-Amino-2-methylpropanoate + CO2 + Ammonia (R04666, EC 3.5.1.6). Catalysed by beta-ureidopropionase / N-carbamoyl-L-amino-acid hydrolase: BN877_I2462, BN877_p0407, amaB.

[Reaction sequence 79 (genes listed for only part of it)]
Step 1: D-Glucuronate <=> D-Fructuronate. Reaction R01482.
Step 2: D-Fructuronate <=> D-Mannonate. D-Mannonate + NAD+ <=> D-Fructuronate + NADH + H+ (R02454, EC 1.1.1.57). Catalysed by fructuronate reductase: BN877_II1246.
Step 3: D-Mannonate <=> 2-Dehydro-3-deoxy-D-gluconate. D-Mannonate <=> 2-Dehydro-3-deoxy-D-gluconate + H2O (R05606, EC 4.2.1.8). Catalysed by mannonate dehydratase: uxuA (BN877_II1590), BN877_II1709.
Step 4: 2-Dehydro-3-deoxy-D-gluconate <=> 2-Dehydro-3-deoxy-6-phospho-D-gluconate. ATP + 2-Dehydro-3-deoxy-D-gluconate <=> ADP + 2-Dehydro-3-deoxy-6-phospho-D-gluconate (R01541, EC 2.7.1.45). Catalysed by 2-dehydro-3-deoxygluconokinase: kdgK (BN877_I2381).
Step 5: 2-Dehydro-3-deoxy-6-phospho-D-gluconate <=> Pyruvate + D-Glyceraldehyde 3-phosphate. Reaction R05605 (eda), as in step 4 of reaction sequence 31.

[Reaction sequence 80 (genes listed for only part of it)]
Step 1: L-Valine <=> 3-Methyl-2-oxobutanoic acid. Reaction R01214 (BN877_I0856), as in step 5 of reaction sequence 4.
Step 2: 3-Methyl-2-oxobutanoic acid <=> 2-Dehydropantoate. 5,10-Methylenetetrahydrofolate + 3-Methyl-2-oxobutanoic acid + H2O <=> Tetrahydrofolate + 2-Dehydropantoate (R01226, EC 2.1.2.11). Catalysed by 3-methyl-2-oxobutanoate hydroxymethyltransferase: panB (BN877_II0500).
Step 3: 2-Dehydropantoate <=> (R)-Pantoate. (R)-Pantoate + NADP+ <=> 2-Dehydropantoate + NADPH + H+ (R02472, EC 1.1.1.169). Catalysed by 2-dehydropantoate 2-reductase: BN877_II0361.
Step 4: New starting compound: L-Aspartate <=> beta-Alanine. Reaction R00489.
Step 5: (R)-Pantoate + beta-Alanine <=> Pantothenate. ATP + (R)-Pantoate + beta-Alanine <=> AMP + Diphosphate + Pantothenate (R02473, EC 6.3.2.1). Catalysed by pantoate--beta-alanine ligase: panC (BN877_II0499).

[Reaction sequence 81 (genes listed for only part of it)]
Step 1: Xanthine <=> Urate. Reaction R02103 (yagR, BN877_II0935, yagS, BN877_II0936, BN877_I2393, BN877_I2394, yagT, BN877_II0937), as in step 7 of reaction sequence 20.
Step 2: Urate <=> 5-Hydroxyisourate. Urate + NADH + H+ + Oxygen <=> 5-Hydroxyisourate + NAD+ + H2O (R09514, EC 1.14.13.113). Catalysed by FAD-dependent urate hydroxylase: BN877_II0844.
Step 3: 5-Hydroxyisourate <=> 5-Hydroxy-2-oxo-4-ureido-2,5-dihydro-1H-imidazole-5-carboxylate. 5-Hydroxyisourate + H2O <=> 5-Hydroxy-2-oxo-4-ureido-2,5-dihydro-1H-imidazole-5-carboxylate (R06601, EC 3.5.2.17). Catalysed by 5-hydroxyisourate hydrolase: BN877_I2409.
Step 4: 5-Hydroxy-2-oxo-4-ureido-2,5-dihydro-1H-imidazole-5-carboxylate <=> (S)-Allantoin. Reaction R06604.
Step 5: (S)-Allantoin <=> Allantoate. (S)-Allantoin + H2O <=> Allantoate (R02425, EC 3.5.2.5). Catalysed by allantoinase: BN877_I2414.
Step 6: Allantoate <=> Urea. Reaction R02422.

[Reaction sequence 82]
Step 1: Chorismate <=> Prephenate (R01715, EC 5.4.99.5). Catalysed by chorismate mutase: BN877_I2785, BN877_p0093.
Step 2: Prephenate <=> Phenylpyruvate. Prephenate <=> Phenylpyruvate + H2O + CO2 (R01373, EC 4.2.1.51). Catalysed by prephenate dehydratase: pheA (BN877_I0095).
Step 3: Phenylpyruvate <=> L-Phenylalanine. L-Phenylalanine + 2-Oxoglutarate <=> Phenylpyruvate + L-Glutamate (R00694, EC 2.6.1.1, 2.6.1.9). Catalysed by aspartate aminotransferase: aatA1 (BN877_I2267), aatA2 (BN877_II1318), aatA3 (BN877_p0583); histidinol-phosphate aminotransferase: BN877_I0997, hisC1, hisC2.

[Reaction sequence 83 (genes listed for only part of it)]
Step 1: L-Glutamate <=> 4-Aminobutanoate. Reaction R00261.
Step 2: 4-Aminobutanoate <=> Succinate semialdehyde. 4-Aminobutanoate + Pyruvate <=> Succinate semialdehyde + L-Alanine (R10178, EC 2.6.1.96). Catalysed by 4-aminobutyrate---pyruvate transaminase: BN877_II1544.
Step 3: Succinate semialdehyde <=> Succinate. Succinate semialdehyde + NAD+ + H2O <=> Succinate + NADH + H+ (R00713, EC 1.2.1.16). Catalysed by succinate-semialdehyde dehydrogenase / glutarate-semialdehyde dehydrogenase: gabD1 (BN877_II0382), araE (BN877_II0515), gabD3 (BN877_II1409), gabD4 (BN877_p0361), gabD5 (BN877_p0595). Alternatively: Succinate semialdehyde + NADP+ + H2O <=> Succinate + NADPH + H+ (R00714, EC 1.2.1.16, 1.2.1.79). Catalysed by succinate-semialdehyde dehydrogenase / glutarate-semialdehyde dehydrogenase: gabD1, araE, gabD3, gabD4, gabD5.

[Reaction sequence 84 (genes listed for only part of it)]
Step 1: D-Ribulose 5-phosphate <=> D-Arabinose 5-phosphate. D-Arabinose 5-phosphate <=> D-Ribulose 5-phosphate (R01530, EC 5.3.1.13). Catalysed by arabinose-5-phosphate isomerase: kpsF (BN877_II0727).
Step 2: D-Arabinose 5-phosphate <=> 3-Deoxy-D-manno-octulosonate 8-phosphate. 3-Deoxy-D-manno-octulosonate 8-phosphate + Orthophosphate <=> Phosphoenolpyruvate + D-Arabinose 5-phosphate + H2O (R03254, EC 2.5.1.55). Catalysed by 2-dehydro-3-deoxyphosphooctonate aldolase (KDO 8-P synthase): kdsA (BN877_I1384).
Step 3: 3-Deoxy-D-manno-octulosonate 8-phosphate <=> 3-Deoxy-D-manno-octulosonate. Reaction R03350.
Step 4: 3-Deoxy-D-manno-octulosonate <=> CMP-3-deoxy-D-manno-octulosonate. CTP + 3-Deoxy-D-manno-octulosonate <=> Diphosphate + CMP-3-deoxy-D-manno-octulosonate (R03351, EC 2.7.7.38). Catalysed by 3-deoxy-manno-octulosonate cytidylyltransferase (CMP-KDO synthetase): kdsB (BN877_I0096).

[Reaction sequence 85 (genes listed for only part of it)]
Step 1: Tetrahydrofolate <=> 5,10-Methylenetetrahydrofolate. Reaction R00945 (glyA), as in step 4 of reaction sequence 19.
Step 2: 5,10-Methylenetetrahydrofolate <=> 5,10-Methenyltetrahydrofolate. 5,10-Methylenetetrahydrofolate + NADP+ <=> 5,10-Methenyltetrahydrofolate + NADPH (R01220, EC 1.5.1.5). Catalysed by methylenetetrahydrofolate dehydrogenase (NADP+) / methenyltetrahydrofolate cyclohydrolase: folD (BN877_I0564), bifunctional: (BN877_p0371).
Step 3: 5,10-Methenyltetrahydrofolate <=> 10-Formyltetrahydrofolate. 5,10-Methenyltetrahydrofolate + H2O <=> 10-Formyltetrahydrofolate + H+ (R01655, EC 3.5.4.9). Catalysed by methylenetetrahydrofolate dehydrogenase (NADP+) / methenyltetrahydrofolate cyclohydrolase: folD, bifunctional:.
Step 4: 10-Formyltetrahydrofolate <=> Tetrahydrofolate. Reaction R00943.

[Reaction sequence 86 (genes listed for only part of it)]
Step 1: Sulfate <=> Adenylyl sulfate. ATP + Sulfate <=> Diphosphate + Adenylyl sulfate (R00529, EC 2.7.7.4). Catalysed by sulfate adenylyltransferase subunit 1: cysN (BN877_I0795); sulfate adenylyltransferase subunit 2: cysD (BN877_I0796).
Step 2: Adenylyl sulfate <=> 3'-Phosphoadenylyl sulfate. Reaction R00509.
Step 3: 3'-Phosphoadenylyl sulfate <=> Sulfite. Thioredoxin + 3'-Phosphoadenylyl sulfate <=> Thioredoxin disulfide + Sulfite + Adenosine 3',5'-bisphosphate (R02021, EC 1.8.4.8). Catalysed by phosphoadenosine phosphosulfate reductase: cysH (BN877_I0797).
Step 4: Sulfite <=> Hydrogen sulfide. Hydrogen sulfide + 3 NADP+ + 3 H2O <=> Sulfite + 3 NADPH + 3 H+ (R00858, EC 1.8.1.2). Catalysed by sulfite reductase (NADPH) flavoprotein alpha-component: cysJ (BN877_I0144); sulfite reductase (NADPH) hemoprotein beta-component: BN877_I1503.

[Reaction sequence 87 (genes listed for only part of it)]
Step 1: Pyruvate <=> (R)-2-Methylmalate. Reaction R07399.
Step 2: (R)-2-Methylmalate <=> 2-Methylmaleate. (R)-2-Methylmalate <=> 2-Methylmaleate + H2O (R03896, EC 4.2.1.35). Catalysed by 3-isopropylmalate/(R)-2-methylmalate dehydratase large subunit: leuC; 3-isopropylmalate/(R)-2-methylmalate dehydratase small subunit: leuD.
Step 3: 2-Methylmaleate <=> D-erythro-3-Methylmalate. 2-Methylmaleate + H2O <=> D-erythro-3-Methylmalate (R03898, EC 4.2.1.35). Catalysed by 3-isopropylmalate/(R)-2-methylmalate dehydratase large subunit: leuC; 3-isopropylmalate/(R)-2-methylmalate dehydratase small subunit: leuD.
Step 4: D-erythro-3-Methylmalate <=> 2-Oxobutanoate. 2-Oxobutanoate + CO2 + NADH + H+ <=> D-erythro-3-Methylmalate + NAD+ (R00994, EC 1.1.1.85). Catalysed by 3-isopropylmalate dehydrogenase: leuB.

[Reaction sequence 88 (genes listed for only part of it)]
Step 1: 1,6-Anhydro-N-acetyl-beta-muramate <=> N-Acetylmuramic acid 6-phosphate. ATP + 1,6-Anhydro-N-acetyl-beta-muramate + H2O <=> ADP + N-Acetylmuramic acid 6-phosphate (R12755, EC 2.7.1.170). Catalysed by anhydro-N-acetylmuramic acid kinase: BN877_I1935.
Step 2: N-Acetylmuramic acid 6-phosphate <=> N-Acetylmuramate. Reaction R11785.
Step 3: N-Acetylmuramate <=> N-Acetylmuramic acid alpha-1-phosphate. N-Acetylmuramate + ATP <=> N-Acetylmuramic acid alpha-1-phosphate + ADP (R11024, EC 2.7.1.221). Catalysed by N-acetylmuramate 1-kinase: Conserved (BN877_I0027).
Step 4: N-Acetylmuramic acid alpha-1-phosphate <=> UDP-N-acetylmuramate. N-Acetylmuramic acid alpha-1-phosphate + UTP <=> UDP-N-acetylmuramate + Diphosphate (R11025, EC 2.7.7.99). Catalysed by N-acetyl-alpha-D-muramate 1-phosphate uridylyltransferase: BN877_I0026.

[Reaction sequence 89 (genes listed for only part of it)]
Step 1: Dimethylallyl diphosphate + Isopentenyl diphosphate <=> Geranyl diphosphate. Dimethylallyl diphosphate + Isopentenyl diphosphate <=> Diphosphate + Geranyl diphosphate (R01658, EC 2.5.1.1). Catalysed by farnesyl diphosphate synthase: BN877_I2806.
Step 2: Geranyl diphosphate + Isopentenyl diphosphate <=> trans,trans-Farnesyl diphosphate. Geranyl diphosphate + Isopentenyl diphosphate <=> Diphosphate + trans,trans-Farnesyl diphosphate (R02003, EC 2.5.1.10). Catalysed by farnesyl diphosphate synthase: BN877_I2806.
Step 3: trans,trans-Farnesyl diphosphate + Isopentenyl diphosphate <=> Geranylgeranyl diphosphate. Reaction R02061.

[Reaction sequence 90 (genes listed for only part of it)]
Step 1: L-Methionine <=> S-Adenosyl-L-methionine. Orthophosphate + Diphosphate + S-Adenosyl-L-methionine <=> ATP + L-Methionine + H2O (R00177, EC 2.5.1.6). Catalysed by S-adenosylmethionine synthetase: metK (BN877_I0363).
Step 2: S-Adenosyl-L-methionine <=> S-Adenosyl-L-homocysteine. Reaction R04858.
Step 3: S-Adenosyl-L-homocysteine <=> L-Homocysteine. S-Adenosyl-L-homocysteine + H2O <=> Adenosine + L-Homocysteine (R00192, EC 3.13.2.1). Catalysed by adenosylhomocysteinase: ahcY (BN877_I0030).
Step 4: L-Serine + L-Homocysteine <=> L-Cystathionine. Reaction R01290.

[Reaction sequence 91 (genes listed for only part of it)]
Step 1: D-Galactose <=> alpha-D-Galactose (R10619, EC 5.1.3.3). Catalysed by aldose 1-epimerase: Galm (BN877_I2804), BN877_II1212, BN877_II1814.
Step 2: alpha-D-Galactose <=> alpha-D-Galactose 1-phosphate. Reaction R01092.
Step 3: alpha-D-Galactose 1-phosphate + UDP-glucose <=> UDP-alpha-D-galactose + D-Glucose 1-phosphate. Reaction R00955.
Step 4: UDP-alpha-D-galactose <=> UDP-glucose. UDP-glucose <=> UDP-alpha-D-galactose (R00291, EC 5.1.3.2). Catalysed by UDP-glucose 4-epimerase: galE1 (BN877_I0507), BN877_I1592, exoB (BN877_II1296), BN877_II1376.

[Reaction sequence 92]
Step 1: Starch <=> D-Glucose 1-phosphate. Starch + Orthophosphate <=> Amylose + D-Glucose 1-phosphate (R02111, EC 2.4.1.1). Catalysed by glycogen phosphorylase: glgP (BN877_II1208); glycogen debranching enzyme: glgX (BN877_II1203).
Step 2: D-Glucose 1-phosphate <=> D-Glucose 6-phosphate (R08639, EC 5.4.2.2). Catalysed by phosphoglucomutase: pgm.

[Reaction sequence 93 (genes listed for only part of it)]
Step 1: Hydroxyproline <=> cis-4-Hydroxy-D-proline. Reaction R03296.
Step 2: cis-4-Hydroxy-D-proline <=> 1-Pyrroline-4-hydroxy-2-carboxylate. Reaction R11428.
Step 3: 1-Pyrroline-4-hydroxy-2-carboxylate <=> 2,5-Dioxopentanoate. 1-Pyrroline-4-hydroxy-2-carboxylate + H2O <=> 2,5-Dioxopentanoate + Ammonia (R02280, EC 3.5.4.22). Catalysed by 1-pyrroline-4-hydroxy-2-carboxylate deaminase: dapA6 (BN877_II1770).
Step 4: 2,5-Dioxopentanoate <=> 2-Oxoglutarate. 2,5-Dioxopentanoate + NADP+ + H2O <=> 2-Oxoglutarate + NADPH + H+ (R00264, EC 1.2.1.26, 1.2.1.3). Catalysed by aldehyde dehydrogenase (NAD+): BN877_II1411, BN877_II1903; 2,5-dioxopentanoate dehydrogenase: aldH (BN877_II1588).

[Further reactions]
  3-Hydroxypropionyl-CoA <=> Propenoyl-CoA. 3-Hydroxypropionyl-CoA <=> Propenoyl-CoA + H2O (R03045, EC 4.2.1.17). Catalysed by enoyl-CoA hydratase: BN877_I0322; 3-hydroxyacyl-CoA dehydrogenase / enoyl-CoA hydratase / 3-hydroxybutyryl-CoA epimerase: fadB.
  3-Methylfumaryl-CoA <=> (3S)-Citramalyl-CoA. 3-Methylfumaryl-CoA + H2O <=> (3S)-Citramalyl-CoA (R09282, EC 4.2.1.153). Catalysed by 3-methylfumaryl-CoA hydratase: BN877_p0638.
  Catechol <=> 2-Hydroxymuconate semialdehyde. Catechol + Oxygen <=> 2-Hydroxymuconate semialdehyde (R00816, EC 1.13.11.2). Catalysed by catechol 2,3-dioxygenase: conserved (BN877_I0780), BN877_I0889.
  2-Hydroxymuconate <=> gamma-Oxalocrotonate (R03966, EC 5.3.2.6). Catalysed by 4-oxalocrotonate tautomerase: BN877_II1132.
  4-Methylcatechol <=> 2-Hydroxy-5-methyl-cis,cis-muconic semialdehyde. 4-Methylcatechol + Oxygen <=> 2-Hydroxy-5-methyl-cis,cis-muconic semialdehyde (R05295, EC 1.13.11.2). Catalysed by catechol 2,3-dioxygenase: conserved, BN877_I0889.
  2-Hydroxy-5-methyl-cis,cis-muconate <=> 2-Oxo-5-methyl-cis-muconate (R05389, EC 5.3.2.6). Catalysed by 4-oxalocrotonate tautomerase: BN877_II1132.
  Pyruvate <=> Oxaloacetate. ATP + Pyruvate + HCO3- <=> ADP + Orthophosphate + Oxaloacetate (R00344, EC 6.4.1.1). Catalysed by pyruvate carboxylase: pyc (BN877_I2811).
  2-Oxoglutarate <=> L-Glutamate. L-Glutamate + NADP+ + H2O <=> 2-Oxoglutarate + Ammonia + NADPH + H+ (R00248, EC 1.4.1.13). Catalysed by glutamate synthase (NADPH) large chain: BN877_I0143, gltB (BN877_II0737); glutamate synthase (NADPH) small chain: gltD (BN877_II0736).
  5'-Methylthioadenosine <=> 5-Methylthio-D-ribose. 5'-Methylthioadenosine + H2O <=> Adenine + 5-Methylthio-D-ribose (R01401, EC 3.2.2.9). Catalysed by adenosylhomocysteine nucleosidase: BN877_I0281.
  5'-Methylthioadenosine <=> S-Methyl-5-thio-D-ribose 1-phosphate. 5'-Methylthioadenosine + Orthophosphate <=> Adenine + S-Methyl-5-thio-D-ribose 1-phosphate (R01402, EC 2.4.2.28). Catalysed by purine-nucleoside/S-methyl-5'-thioadenosine phosphorylase / adenosine deaminase: BN877_I2289.
  Geranylgeranyl diphosphate <=> Prephytoene diphosphate. 2 Geranylgeranyl diphosphate <=> Diphosphate + Prephytoene diphosphate (R02065, EC 2.5.1.32). Catalysed by 15-cis-phytoene synthase: BN877_I1530.
  Prephytoene diphosphate <=> 15-cis-Phytoene. Prephytoene diphosphate <=> Diphosphate + 15-cis-Phytoene (R04218, EC 2.5.1.32). Catalysed by 15-cis-phytoene synthase: BN877_I1530.
  trans-Anhydromevalonate 5-phosphate <=> Isopentenyl phosphate. trans-Anhydromevalonate 5-phosphate <=> Isopentenyl phosphate + CO2 (R12895, EC 4.1.1.126). Catalysed by flavin prenyltransferase: ubiX.
  (5S,6S)-6-Amino-5-hydroxycyclohexa-1,3-diene-1-carboxylate <=> (1R,6S)-6-Amino-5-oxocyclohex-2-ene-1-carboxylate (R09707, EC 5.3.3.17). Catalysed by trans-2,3-dihydro-3-hydroxyanthranilate isomerase: BN877_I1329.
  5-Oxopentanoate <=> Glutarate. 5-Oxopentanoate + NAD+ + H2O <=> Glutarate + NADH + H+ (R02401, EC 1.2.1.20). Catalysed by succinate-semialdehyde dehydrogenase / glutarate-semialdehyde dehydrogenase: gabD1, araE, gabD3, gabD4, gabD5.
  Glutarate <=> Glutaryl-CoA. Glutarate + Succinyl-CoA <=> Glutaryl-CoA + Succinate (R13035, EC 2.8.3.-). Catalysed by glutaryl-CoA transferase: BN877_I2199.
  Glutaryl-CoA <=> Crotonoyl-CoA. Glutaryl-CoA + Electron-transferring flavoprotein <=> Crotonoyl-CoA + Reduced electron-transferring flavoprotein + CO2 (R02488, EC 1.3.8.6). Catalysed by glutaryl-CoA dehydrogenase: gcdH (BN877_II0333).
  Chorismate <=> Isochorismate (R01717, EC 5.4.4.2). Catalysed by isochorismate synthase: entC (BN877_II0347).
  Delta1-Piperideine-2-carboxylate <=> L-Pipecolate. L-Pipecolate + NADP+ <=> Delta1-Piperideine-2-carboxylate + NADPH + H+ (R02203, EC 1.5.1.21). Catalysed by delta1-piperideine-2-carboxylate reductase: BN877_II1771.
  L-2-Aminoadipate 6-semialdehyde <=> L-2-Aminoadipate (R13037). Catalysed by L-aminoadipate-semialdehyde dehydrogenase: BN877_II1284, BN877_p0582.
  2-Oxoadipate <=> (R)-2-Hydroxyglutarate. 2-Oxoadipate + Oxygen <=> (R)-2-Hydroxyglutarate + CO2 (R13011, EC 1.13.11.93). Catalysed by 2-oxoadipate dioxygenase/decarboxylase: BN877_p0581.
  2-Phosphoglycolate <=> Glycolate. 2-Phosphoglycolate + H2O <=> Glycolate + Orthophosphate (R01334, EC 3.1.3.18). Catalysed by phosphoglycolate phosphatase: BN877_I0672, BN877_I1487, cbbZ (BN877_I1581).
  Glycolate + Oxygen <=> Glyoxylate + Hydrogen peroxide (R00475, EC 1.1.3.15). Catalysed by glycolate dehydrogenase FAD-linked subunit: glcD (BN877_I0635); glycolate dehydrogenase FAD-binding subunit: glcE (BN877_I0636); glycolate dehydrogenase iron-sulfur subunit: glcF (BN877_I0637).
  Hydroxypyruvate <=> D-Glycerate. D-Glycerate + NADP+ <=> Hydroxypyruvate + NADPH + H+ (R01392, EC 1.1.1.79, 1.1.1.81). Catalysed by glyoxylate/hydroxypyruvate reductase: BN877_II1176, BN877_II1413.
  Demethylmenaquinol <=> Menaquinol. Demethylmenaquinol + S-Adenosyl-L-methionine <=> Menaquinol + S-Adenosyl-L-homocysteine (R09736, EC 2.1.1.163). Catalysed by demethylmenaquinone methyltransferase / 2-methoxy-6-polyprenyl-1,4-benzoquinol methylase: ubiE.
  Xylitol <=> D-Xylulose. Xylitol + NAD+ <=> D-Xylulose + NADH + H+ (R01896, EC 1.1.1.9). Catalysed by D-xylulose reductase: BN877_II1327, BN877_II1387.
  D-Xylulose <=> D-Xylulose 5-phosphate. ATP + D-Xylulose <=> ADP + D-Xylulose 5-phosphate (R01639, EC 2.7.1.17). Catalysed by xylulokinase: xylB (BN877_II0269).
  trans-Cinnamate <=> cis-3-(3-Carboxyethenyl)-3,5-cyclohexadiene-1,2-diol. trans-Cinnamate + Oxygen + NADH + H+ <=> cis-3-(3-Carboxyethenyl)-3,5-cyclohexadiene-1,2-diol + NAD+ (R06783, EC 1.14.12.19). Catalysed by 3-phenylpropionate/trans-cinnamate dioxygenase ferredoxin reductase component: thcD (BN877_I1000).

The pathway described above: Metabolic pathways - Agrobacterium pusense IRBG74
KEGG pathway rir01100
